29391.22 (emmamglass/ProbioticsAndWomensHealth): Amino sugar and nucleotide sugar metabolism
Organism: Gemella morbillorum
18 reactions and 18 genes.
The model file names no subsystems; reactions are grouped by the subsystem or pathway that their identifiers have in BiGG, VMH, KEGG or MetaCyc, so a group may be only a fragment of its pathway.
Gene identifiers with a prefix, such as lfe:LAF_1034, appear to be sequence matches in KEGG and can belong to other species.

1. CDP-4-dehydro-3,6-dideoxy-D-glucose:NAD+ 3-oxydoreductase (rxn02432_c), EC 1.17.1.1
   CDP-4-dehydro-3,6-dideoxy-D-glucose + H2O + NAD <=> CDP-4-dehydro-6-deoxy-D-glucose + NADH + H+  (cytosol)
   Genes: lfe:LAF_1034

2. CDP-4-dehydro-3,6-dideoxy-D-glucose:NADP+ 3-oxydoreductase (rxn02433_c), EC 1.17.1.1
   H2O + NADP + CDP-4-dehydro-3,6-dideoxy-D-glucose <=> NADPH + H+ + CDP-4-dehydro-6-deoxy-D-glucose  (cytosol)
   Genes: lfe:LAF_1034

3. UDP-N-acetylmuramate:NADP+ oxidoreductase (rxn02285_c), EC 1.1.1.158, 1.3.1.98
   NADP + UDP-MurNAc <=> UDP-N-acetylglucosamine enolpyruvate + NADPH + H+  (cytosol)
   Genes: gmo:NCTC11323_00603

4. UDP-N-acetylmuramate:NADP+ oxidoreductase (rxn02284_c), EC 1.1.1.158, 1.3.1.98
   UDP-MurNAc + NAD <=> NADH + H+ + UDP-N-acetylglucosamine enolpyruvate  (cytosol)
   Genes: gmo:NCTC11323_00603

5. chitobiose N-acetylglucosaminohydrolase (rxn15005_c), EC 3.2.1.52
   Chitobiose + H2O <=> 2 N-Acetyl-beta-D-glucosamine  (cytosol)
   Genes: sgw:D7D53_08765 or abra:BN85314460 or vig:BKP57_05100

6. N-Acetylneuraminate pyruvate-lyase (N-acetyl-D-mannosamine-forming) (rxn15267_c), EC 4.1.3.3
   5-acetamido-3,5-dideoxy-D-glycero-beta-D-galacto-non-2-ulopyranosonate <=> N-Acetyl-D-mannosamine + Pyruvate  (cytosol)
   Genes: gmo:NCTC11323_01670

7. Udp-4-Deoxy-4-Formamido-L-Arabinose:Undecaprenyl-Phosphate 4-Deoxy-4-Formamido-L-Arabinosyltransferase (rxn07476_c), EC 2.4.2.-, 2.7.8.30
   UDP-L-Ara4FN + H+ + Undecaprenylphosphate <=> Undecaprenyl phosphate alpha-L-Ara4FN + UDP  (cytosol)
   Genes: pnu:Pnuc_0433

8. Protein-N(pai)-phosphohistidine:sugar N(pai)-phosphotransferase (rxn15746_c), EC 2.7.1.69
   N-Acetylmuramate + Protein N-pros-phosphohistidine <=> 2-acetamido-3-O-[(1R)-1-carboxylatoethyl]-2-deoxy-6-O-phosphonato-beta-D-glucopyranose + Protein histidine  (cytosol)
   Genes: gmo:NCTC11323_00583

9. rxn07474 (rxn07474_c), EC 2.6.1.87, 2.6.1.92
   UDP-L-Ara4O + L-Glutamate <=> UDP-L-Ara4N + 2-Oxoglutarate  (cytosol)
   Genes: ded:DHBDCA_p2675

10. D-Glucosamine-6-Phosphate Aminohydrolase (Ketol Isomerizing) (rxn15061_c), EC 3.5.99.6
   D-Glucosamine phosphate + H2O <=> NH3 + 6-O-phosphonato-beta-D-fructofuranose  (cytosol)
   Genes: gsa:FOC50_01900 or gmo:NCTC11323_00013

11. Glucosamine-Phosphate N-Acetyltransferase (rxn33205_c), EC 2.3.1.4
   Acetyl-CoA + D-Glucosamine phosphate => N-Acetyl-D-glucosamine 6-phosphate + CoA + H+  (cytosol)
   Genes: nic:DSQ20_03005

12. N-Acetyl-D-glucosamine 6-phosphate 2-epimerase (rxn01506_c), EC 5.1.3.9
   N-Acetyl-D-glucosamine 6-phosphate <=> N-Acetylmannosamine 6-phosphate  (cytosol)
   Genes: gmo:NCTC11323_01464

13. N-Acetyl-D-glucosamine-6-phosphate amidohydrolase (rxn01484_c), EC 3.5.1.25
   H2O + N-Acetyl-D-glucosamine 6-phosphate <=> Acetate + D-Glucosamine phosphate  (cytosol)
   Genes: gmo:NCTC11323_00014

14. Phosphoglucosamine Mutase (rxn32450_c), EC 5.4.2.10
   D-Glucosamine phosphate <=> D-Glucosamine1-phosphate  (cytosol)
   Genes: gmo:NCTC11323_00441

15. Glucosamine-1-Phosphate N-Acetyltransferase (rxn30020_c), EC 2.3.1.157
   D-Glucosamine1-phosphate + Acetyl-CoA => CoA + H+ + N-Acetyl-D-glucosamine1-phosphate  (cytosol)
   Genes: gmo:NCTC11323_00444

16. Udp-N-Acetylglucosamine Diphosphorylase (rxn30068_c), EC 2.7.7.23
   N-Acetyl-D-glucosamine1-phosphate + UTP <=> UDP-N-acetylglucosamine + PPi  (cytosol)
   Genes: gmo:NCTC11323_00444

17. Udp-N-Acetylglucosamine Hydro-Lyase (Inverting; Udp-2-Acetamido-2,6-Dideoxy-Beta-L-Arabino-Hexos-4-Ulose-Forming) (rxn16543_c), EC 4.2.1.115
   UDP-N-acetylglucosamine => UDP-2-acetamido-2,6-dideoxy-beta-L-arabino-4-hexulose + H2O  (cytosol)
   Genes: bmq:BMQ_pBM60010

18. Phosphoenolpyruvate:Udp-N-Acetyl-D-Glucosamine 1-Carboxyvinyl-Transferase (rxn00461_c), EC 2.5.1.7
   UDP-N-acetylglucosamine + Phosphoenolpyruvate => UDP-N-acetylglucosamine enolpyruvate + Phosphate  (cytosol)
   Genes: gmo:NCTC11323_01423

Genes: gsa:FOC50_01900, gmo:NCTC11323_00013, nic:DSQ20_03005, lfe:LAF_1034, gmo:NCTC11323_00603, gmo:NCTC11323_00444, gmo:NCTC11323_01464, gmo:NCTC11323_00014, sgw:D7D53_08765, abra:BN85314460, vig:BKP57_05100, gmo:NCTC11323_01670, bmq:BMQ_pBM60010, pnu:Pnuc_0433, gmo:NCTC11323_00583, gmo:NCTC11323_00441, ded:DHBDCA_p2675, gmo:NCTC11323_01423